One subsystem of 1689.0 (lanl/friendlyNets), a genome-scale metabolic model of Bifidobacterium dentium: 5 reactions and 3 genes.
The model file names no subsystems; reactions are grouped by the subsystem or pathway that their identifiers have in BiGG, VMH, KEGG or MetaCyc, so a group may be only a fragment of its pathway.

reaction | equation | compartment | EC | gene rule | PMID
GTP:alpha-D-mannose-1-phosphate guanylyltransferase | GTP + D-Mannose1-phosphate → GDP-mannose + PPi | cytosol | 2.7.7.13 | QTL80024.1 | -
D-Fructose 1-phosphate D-glyceraldehyde-3-phosphate-lyase | D-fructose-1-phosphate ⇌ D-Glyceraldehyde + Glycerone-phosphate | cytosol | 4.1.2.13 | QTL79820.1 | -
GDP:D-mannose-1-phosphate guanylyltransferase | GDP + D-Mannose1-phosphate → Phosphate + GDP-mannose | cytosol | 2.7.7.22 | QTL80024.1 | -
D-Glucitol:NAD+ 2-oxidoreductase | Sorbitol + NAD ⇌ NADH + H+ + D-Fructose | cytosol | 1.1.1.124, 1.1.1.138, 1.1.1.14 | QTL80101.1 | -
ATP:D-fructose 6-phosphotransferase | ATP + D-Fructose → 6-O-phosphonato-beta-D-fructofuranose + ADP + H+ | cytosol | 2.7.1.1, 2.7.1.4 | - | -

Subsystem: Fructose and mannose metabolism